Fatty acid metabolism - Thermofilum pendens
KEGG pathway tpe01212
Organism: Thermofilum pendens (Prokaryotes > Archaea > Thermoproteota > Thermofilum)
Projected from a reference pathway through KEGG orthologs, so not all of it need apply to this organism.
Class: Pathway map

Reactions
- Acetoacetyl-[acp] => (3R)-3-Hydroxybutanoyl-[acyl-carrier protein]. (3R)-3-Hydroxybutanoyl-[acyl-carrier protein] + NADP+ <=> Acetoacetyl-[acp] + NADPH + H+ (R04533, EC 1.1.1.100). Catalysed by 3-oxoacyl-[acyl-carrier protein] reductase: Tpen_1821.
- 3-Oxohexanoyl-[acp] => (3R)-3-Hydroxyhexanoyl-[acyl-carrier protein]. (3R)-3-Hydroxyhexanoyl-[acyl-carrier protein] + NADP+ <=> 3-Oxohexanoyl-[acp] + NADPH + H+ (R04953, EC 1.1.1.100). Catalysed by 3-oxoacyl-[acyl-carrier protein] reductase: Tpen_1821.
- 3-Oxooctanoyl-[acp] => (3R)-3-Hydroxyoctanoyl-[acyl-carrier protein]. (3R)-3-Hydroxyoctanoyl-[acyl-carrier protein] + NADP+ <=> 3-Oxooctanoyl-[acp] + NADPH + H+ (R04536, EC 1.1.1.100). Catalysed by 3-oxoacyl-[acyl-carrier protein] reductase: Tpen_1821.
- 3-Oxodecanoyl-[acp] => (3R)-3-Hydroxydecanoyl-[acyl-carrier protein]. (3R)-3-Hydroxydecanoyl-[acyl-carrier protein] + NADP+ <=> 3-Oxodecanoyl-[acp] + NADPH (R04534, EC 1.1.1.100). Catalysed by 3-oxoacyl-[acyl-carrier protein] reductase: Tpen_1821.
- 3-Oxododecanoyl-[acp] => (3R)-3-Hydroxydodecanoyl-[acyl-carrier protein]. (3R)-3-Hydroxydodecanoyl-[acyl-carrier protein] + NADP+ <=> 3-Oxododecanoyl-[acp] + NADPH + H+ (R04964, EC 1.1.1.100). Catalysed by 3-oxoacyl-[acyl-carrier protein] reductase: Tpen_1821.
- 3-Oxotetradecanoyl-[acp] => (3R)-3-Hydroxytetradecanoyl-[acyl-carrier protein]. (3R)-3-Hydroxytetradecanoyl-[acyl-carrier protein] + NADP+ <=> 3-Oxotetradecanoyl-[acp] + NADPH + H+ (R04566, EC 1.1.1.100). Catalysed by 3-oxoacyl-[acyl-carrier protein] reductase: Tpen_1821.
- 3-Oxohexadecanoyl-[acp] => (3R)-3-Hydroxypalmitoyl-[acyl-carrier protein]. (3R)-3-Hydroxypalmitoyl-[acyl-carrier protein] + NADP+ <=> 3-Oxohexadecanoyl-[acp] + NADPH + H+ (R04543, EC 1.1.1.100). Catalysed by 3-oxoacyl-[acyl-carrier protein] reductase: Tpen_1821.
- 3-Oxohexanoyl-CoA <=> Butanoyl-CoA + Acetyl-CoA. Acetyl-CoA + Butanoyl-CoA <=> CoA + 3-Oxohexanoyl-CoA (R01177, EC 2.3.1.9). Catalysed by acetyl-CoA C-acetyltransferase: Tpen_0765.
- Acetoacetyl-CoA <=> Acetyl-CoA. 2 Acetyl-CoA <=> CoA + Acetoacetyl-CoA (R00238, EC 2.3.1.9). Catalysed by acetyl-CoA C-acetyltransferase: Tpen_0765.
- 3-Oxostearoyl-[acp] => (3R)-3-Hydroxyoctadecanoyl-[acyl-carrier protein]. 3-Oxostearoyl-[acp] + NADPH + H+ <=> (3R)-3-Hydroxyoctadecanoyl-[acyl-carrier protein] + NADP+ (R07763, EC 1.1.1.100). Catalysed by 3-oxoacyl-[acyl-carrier protein] reductase: Tpen_1821.
